Cardiolipin Biosynthesis CL(18:4(6Z,9Z,12Z,15Z)/20:5(5Z,8Z,11Z,14Z,17Z)/16:0/18:0) (SMP0220261)

Organism: Homo sapiens
Category: Metabolic

Summary
Cardiolipin (CL) is an important component of the inner mitochondrial membrane where it constitutes about 20% of the total lipid composition. It is essential for the optimal function of numerous enzymes that are involved in mitochondrial energy metabolism (Wikipedia). Cardiolipin biosynthesis occurs mainly in the mitochondria, but there also exists an alternative synthesis route for CDP-diacylglycerol that takes place in the endoplasmic reticulum. This second route may supplement this pathway. All membrane-localized enzymes are coloured dark green in the image. First, dihydroxyacetone phosphate (or glycerone phosphate) from glycolysis is used by the cytosolic enzyme glycerol-3-phosphate dehydrogenase [NAD(+)] to synthesize sn-glycerol 3-phosphate. Second, the mitochondrial outer membrane enzyme glycerol-3-phosphate acyltransferase esterifies an acyl-group to the sn-1 position of sn-glycerol 3-phosphate to form 1-acyl-sn-glycerol 3-phosphate (lysophosphatidic acid or LPA). Third, the enzyme 1-acyl-sn-glycerol-3-phosphate acyltransferase converts LPA into phosphatidic acid (PA or 1,2-diacyl-sn-glycerol 3-phosphate) by esterifying an acyl-group to the sn-2 position of the glycerol backbone. PA is then transferred to the inner mitochondrial membrane to continue cardiolipin synthesis. Fourth, magnesium-dependent phosphatidate cytidylyltransferase catalyzes the conversion of PA into CDP-diacylglycerol. Fifth, CDP-diacylglycerol--glycerol-3-phosphate 3-phosphatidyltransferase synthesizes phosphatidylglycerophosphate (PGP). Sixth, phosphatidylglycerophosphatase and protein-tyrosine phosphatase dephosphorylates PGP to form phosphatidylglycerol (PG). Last, cardiolipin synthase catalyzes the synthesis of cardiolipin by transferring a phosphatidyl group from a second CDP-diacylglycerol to PG. It requires a divalent metal cation cofactor.

Reactions among these elements
1. Dihydroxyacetone phosphate + NADH => Glycerol 3-phosphate + NAD; catalysed by Glycerol-3-phosphate dehydrogenase [NAD(+)], cytoplasmic (GPD1)
2. Stearidonoyl-CoA + Glycerol 3-phosphate => Coenzyme A + LysoPA(18:4(6Z,9Z,12Z,15Z)/0:0); catalysed by Glycerol-3-phosphate acyltransferase (GPAM)
3. LysoPA(18:4(6Z,9Z,12Z,15Z)/0:0) + Eicosapentaenoyl-CoA => Coenzyme A + PA(18:4(6Z,9Z,12Z,15Z)/20:5(5Z,8Z,11Z,14Z,17Z)); catalysed by 1-Acyl-sn-glycerol-3-phosphate acyltransferase epsilon

Proteins
Glycerol-3-phosphate dehydrogenase [NAD(+)], cytoplasmic (GPD1, P21695); 1-Acyl-sn-glycerol-3-phosphate acyltransferase epsilon (AGPAT5, Q9NUQ2); Phosphatidate cytidylyltransferase 2 (CDS2, O95674); CDP-diacylglycerol--glycerol-3-phosphate 3-phosphatidyltransferase, mitochondrial (PGS1, Q32NB8); Phosphatidylglycerophosphatase and protein-tyrosine phosphatase 1 (PTPMT1, Q8WUK0); Cardiolipin synthase (CRLS1, Q9UJA2); Glycerol-3-phosphate acyltransferase

Genes in the diagram
GPAM

Metabolites
CDP-DG(16:0/18:0); Coenzyme A; Cytidine monophosphate; Cytidine triphosphate; Dihydroxyacetone phosphate; Eicosapentaenoyl-CoA; Glycerol 3-phosphate; Hydrogen Ion; LysoPA(18:4(6Z,9Z,12Z,15Z)/0:0); NAD; NADH; PA(18:4(6Z,9Z,12Z,15Z)/20:5(5Z,8Z,11Z,14Z,17Z)); PG(16:0/16:0); Phosphate; Pyrophosphate; Stearidonoyl-CoA; Water

References
PMID 16678169, PMID 21173190, PMID 22409430, PMID 16460752, PMID 24549054, PMID 7772607, PMID 14702039, PMID 17974005